One subsystem of AGORA 1.03 Brachybacterium paraconglomeratum LC44, a genome-scale metabolic model of Brachybacterium paraconglomeratum LC44: 127 reactions and 25 genes.

reaction | equation | compartment | EC | gene rule | PMID
1-tetradecanoyl-sn-glycerol 3-phosphate O-acyltransferase (n-C12:0) | 1-acyl-sn-glycerol 3-phosphate(2-) + Dodecanoyl-ACP (n-C12:0ACP) -> acyl carrier protein + 1,2-didodecanoyl-sn-glycerol 3-phosphate | cytosol | 2.3.1.51 | g.23654.CDS.1269 or g.23654.CDS.3363 or g.23654.CDS.647 or g.23654.CDS.1536 | -
2-methylbutanoyl-CoA[acyl-carrier-protein] transferase | 2-methylbutanoyl-CoA(4-) + acyl carrier protein <-> 2-methylbutanoyl-ACP,2-methylbutyryl-ACP + CoA | cytosol | - | g.23654.CDS.2199 | -
14-methyl-hexa-decanoyl-ACP[acyl-carrier-protein] transferase | 14-methyl-hexa-decanoyl-ACP + CoA <-> acyl carrier protein + fa12coa,Anteiso-C17:0 CoA Anteisoheptadecanoyl-CoA | cytosol | - | g.23654.CDS.2199 | -
12-methyl-tetra-decanoyl-ACP[acyl-carrier-protein] transferase | 12-methyl-tetra-decanoyl-ACP + CoA <-> acyl carrier protein + fa4coa,Anteiso-C15:0 CoA Anteisopentadecanoyl-CoA | cytosol | - | g.23654.CDS.2199 | -
2-methylpropionyl-CoA[acyl-carrier-protein] transferase | acyl carrier protein + isobutyryl-CoA(4-) <-> 2-methylpropionyl-ACP,isobutyryl-ACP + CoA | cytosol | - | g.23654.CDS.2199 | -
14-methyl-pentadecanoyl-ACP[acyl-carrier-protein] transferase | 14-methyl-pentadecanoyl-ACP + CoA <-> acyl carrier protein + fa6coa,Iso-C16:0 CoA Isohexadecanoyl-CoA | cytosol | - | g.23654.CDS.2199 | -
15-methyl-hexa-decanoyl-ACP[acyl-carrier-protein] transferase | 15-methyl-hexa-decanoyl-ACP + CoA <-> acyl carrier protein + fa11coa, Iso-C17:0 CoA Isoheptadecanoyl-CoA | cytosol | - | g.23654.CDS.2199 | -
13-methyl-tetra-decanoyl-ACP[acyl-carrier-protein] transferase | 13-methyl-tetra-decanoyl-ACP + CoA <-> acyl carrier protein + fa3coa,Iso-C15:0 CoA Isopentadecanoyl-CoA | cytosol | - | g.23654.CDS.2199 | -
12-methyl-tridecanoyl-ACP[acyl-carrier-protein] transferase | 12-methyl-tridecanoyl-ACP + CoA <-> acyl carrier protein + fa1coa,Iso-C14:0 CoA Isotetradecanoyl-CoA | cytosol | - | g.23654.CDS.2199 | -
3-methylbutanoyl-CoA[acyl-carrier-protein] transferase | acyl carrier protein + Isovaleryl-CoA <-> 3-methylbutanoyl-ACP,isovaleryl-ACP + CoA | cytosol | - | g.23654.CDS.2199 | -
hexadecanoyl-ACP[acyl-carrier-protein] transferase | CoA + Palmitoyl-ACP (n-C16:0ACP) <-> acyl carrier protein + Palmitoyl-CoA (n-C16:0CoA) | cytosol | - | g.23654.CDS.2199 | -
stearyl-ACP[acyl-carrier-protein] transferase | CoA + Octadecanoyl-ACP (n-C18:0ACP) <-> acyl carrier protein + Stearoyl-CoA (n-C18:0CoA) | cytosol | - | g.23654.CDS.2199 | -
tetradecanoyl-ACP[acyl-carrier-protein] transferase | CoA + Myristoyl-ACP (n-C14:0ACP) <-> acyl carrier protein + Tetradecanoyl-CoA (n-C14:0CoA) | cytosol | - | g.23654.CDS.2199 | -
myristoyl-1-acylglycerol-3-phosphate O-acyltransferase | 1-tetradecanoyl-sn-glycerol 3-phosphate + Tetradecanoyl-CoA (n-C14:0CoA) -> CoA + 1,2-ditetradecanoyl-sn-glycerol 3-phosphate | cytosol | - | g.23654.CDS.1269 or g.23654.CDS.647 or g.23654.CDS.3363 or g.23654.CDS.1536 | -
CDP-diacylglycerol synthetase (n-C14:0) | CTP + H+ + 1,2-ditetradecanoyl-sn-glycerol 3-phosphate -> CDP-1,2-ditetradecanoylglycerol + Diphosphate | cytosol | 2.7.7.41 | g.23654.CDS.2564 | -
Phosphatidylglycerol synthase (n-C14:0) | CDP-1,2-ditetradecanoylglycerol + Glycerol 3-phosphate -> CMP + H+ + Phosphatidylglycerophosphate (ditetradecanoyl, n-C14:0) | cytosol | - | g.23654.CDS.2301 or g.23654.CDS.2518 | -
stearoyl-1-acylglycerol-3-phosphate O-acyltransferase | 1-octadecanoyl-sn-glycerol 3-phosphate + Stearoyl-CoA (n-C18:0CoA) -> CoA + 1,2-dioctadecanoyl-sn-glycerol 3-phosphate | cytosol | - | g.23654.CDS.3363 or g.23654.CDS.647 or g.23654.CDS.1269 or g.23654.CDS.1536 | -
CDP-diacylglycerol synthetase (n-C18:0) | CTP + H+ + 1,2-dioctadecanoyl-sn-glycerol 3-phosphate -> CDP-1,2-dioctadecanoylglycerol + Diphosphate | cytosol | 2.7.7.41 | g.23654.CDS.2564 | -
Phosphatidylglycerol synthase (n-C18:0) | CDP-1,2-dioctadecanoylglycerol + Glycerol 3-phosphate -> CMP + H+ + Phosphatidylglycerophosphate (dioctadecanoyl, n-C18:0) | cytosol | 2.7.8.5 | g.23654.CDS.2301 or g.23654.CDS.2518 | -
phosphatidylglycerol phosphate phosphatase (n-C18:0) | H2O + Phosphatidylglycerophosphate (dioctadecanoyl, n-C18:0) -> Phosphatidylglycerol (dioctadecanoyl, n-C18:0) + phosphate | cytosol | 3.1.3.27 | unknown gene | -
stearoyl-cardiolipin synthase | 2 Phosphatidylglycerol (dioctadecanoyl, n-C18:0) <-> cardiolipin (tetraoctadecanoyl, n-C18:0) + Glycerol | cytosol | - | g.23654.CDS.2734 | -
myristoyl-cardiolipin synthase | 2 Phosphatidylglycerol (ditetradecanoyl, n-C14:0) <-> cardiolipin (tetratetradecanoyl, n-C14:0) + Glycerol | cytosol | - | g.23654.CDS.2734 | -
palmitoyl-cardiolipin synthase | 2 Phosphatidylglycerol (dihexadecanoyl, n-C16:0) <-> cardiolipin (tetrahexadecanoyl, n-C16:0) + Glycerol | cytosol | - | g.23654.CDS.2734 | -
anteisopentadecanoyl-cardiolipin synthase | 2 Phosphatidylglycerol (12-methyl-tetradecanoyl, anteiso-C15) <-> cardiolipin (12-methyl-tetradecanoyl, anteiso-C15) + Glycerol | cytosol | - | g.23654.CDS.2734 | -
anteisoheptadecanoyl-cardiolipin synthase | 2 Phosphatidylglycerol (14-methyl-hexadecanoyl, anteiso-C17) <-> cardiolipin (14-methyl-hexadecanoyl, anteiso-C17) + Glycerol | cytosol | - | g.23654.CDS.2734 | -
isotetradecanoyl-cardiolipin synthase | 2 Phosphatidylglycerol (12-methyltridecanoyl, iso-C14) <-> cardiolipin (12-methyl-tridecanoyl, iso-C14) + Glycerol | cytosol | - | g.23654.CDS.2734 | -
isopentadecanoyl-cardiolipin synthase | 2 Phosphatidylglycerol (13-methyltetradecanoyl, iso-C15) <-> cardiolipin (13-methyl-tetradecanoyl, iso-C15) + Glycerol | cytosol | - | g.23654.CDS.2734 | -
isohexadecanoyl-cardiolipin synthase | 2 Phosphatidylglycerol (14-methylpentadecanoyl, iso-C16) <-> cardiolipin (14-methyl-pentadecanoyl, iso-C16) + Glycerol | cytosol | - | g.23654.CDS.2734 | -
isoheptadecanoyl-cardiolipin synthase | 2 Phosphatidylglycerol (15-methyl-hexadecanoyl, iso-C17) <-> cardiolipin (15-methyl-hexadecanoyl, iso-C17) + Glycerol | cytosol | - | g.23654.CDS.2734 | -
Glycerol dehydrogenase | Glycerol + NAD+ -> glycerone + H+ + NADH | cytosol | 1.1.1.6 | (g.23654.CDS.3031 or g.23654.CDS.3263) or (g.23654.CDS.3031 or g.23654.CDS.3263) | -
dihydroxyacetone kinase | ATP + glycerone -> ADP + Dihydroxyacetone phosphate + H+ | cytosol | 2.7.1.29 | g.23654.CDS.2275 or g.23654.CDS.2948 or g.23654.CDS.3381 or g.23654.CDS.443 | -
Glycerol-3-Phosphate Dehydrogenase (NAD) | Glycerol 3-phosphate + NAD+ <-> Dihydroxyacetone phosphate + H+ + NADH | cytosol | 1.1.1.8, 1.1.1.94 | g.23654.CDS.3182 or g.23654.CDS.3182 | -
glycerol-3-phosphate dehydrogenase (NADP) | Glycerol 3-phosphate + NADP+ <-> Dihydroxyacetone phosphate + H+ + NADPH | cytosol | 1.1.1.94 | g.23654.CDS.3182 or g.23654.CDS.3182 | -
Glycerol Kinase | ATP + Glycerol -> ADP + Glycerol 3-phosphate + H+ | cytosol | 2.7.1.30 | g.23654.CDS.778 | -
glycerol-3-phosphate acyltransferase (C18:0) | Glycerol 3-phosphate + Octadecanoyl-ACP (n-C18:0ACP) -> 1-octadecanoyl-sn-glycerol 3-phosphate + acyl carrier protein | cytosol | 2.3.1.15 | - | -
1-octadecanoyl-sn-glycerol 3-phosphate O-acyltransferase (n-C18:0) | 1-octadecanoyl-sn-glycerol 3-phosphate + Octadecanoyl-ACP (n-C18:0ACP) -> acyl carrier protein + 1,2-dioctadecanoyl-sn-glycerol 3-phosphate | cytosol | 2.3.1.51 | g.23654.CDS.647 or g.23654.CDS.3363 or g.23654.CDS.1269 or g.23654.CDS.1536 | -
Lysophospholipase L1 (2-acylglycerophosphotidate, n-C18:0) | 1-octadecanoyl-sn-glycerol 3-phosphate + H2O -> Glycerol 3-phosphate + H+ + octadecanoate (n-C18:0) | cytosol | - | g.23654.CDS.2243 or g.23654.CDS.1671 | -
anteisoheptadecanoyl-glycerol-3-phosphate O-acyltransferase | fa12coa,Anteiso-C17:0 CoA Anteisoheptadecanoyl-CoA + Glycerol 3-phosphate -> 1-anteisoheptadecanoyl-sn-glycerol 3-phosphate (14-methyl-hexadecanoyl, anteiso-C17) + CoA | cytosol | - | unknown gene | -
anteisoheptadecanoyl-1-acylglycerol-3-phosphate O-acyltransferase | 1-anteisoheptadecanoyl-sn-glycerol 3-phosphate (14-methyl-hexadecanoyl, anteiso-C17) + fa12coa,Anteiso-C17:0 CoA Anteisoheptadecanoyl-CoA -> CoA + 1,2-dianteisoheptadecanoyl-sn-glycerol 3-phosphate (14-methyl-hexadecanoyl, anteiso-C17) | cytosol | - | g.23654.CDS.1536 or g.23654.CDS.647 or g.23654.CDS.3363 or g.23654.CDS.1269 | -
anteisoheptadecanoyl-phosphatidate cytidylyltransferase | CTP + H+ + 1,2-dianteisoheptadecanoyl-sn-glycerol 3-phosphate (14-methyl-hexadecanoyl, anteiso-C17) -> CDP-1,2-dianteisoheptadecanoylglycerol (14-methyl-hexadecanoyl, anteiso-C17) + Diphosphate | cytosol | - | g.23654.CDS.2564 | -
anteisoheptadecanoyl-CDPdiacylglycerolsn-glycerol-3-phosphate 3-phosphatidyltransferase | CDP-1,2-dianteisoheptadecanoylglycerol (14-methyl-hexadecanoyl, anteiso-C17) + Glycerol 3-phosphate -> CMP + H+ + Phosphatidylglycerophosphate (14-methyl-hexadecanoyl, anteiso-C17) | cytosol | - | g.23654.CDS.2301 or g.23654.CDS.2518 | -
anteisoheptadecanoyl-Phosphatidylglycerophosphate phosphohydrolase | H2O + Phosphatidylglycerophosphate (14-methyl-hexadecanoyl, anteiso-C17) -> Phosphatidylglycerol (14-methyl-hexadecanoyl, anteiso-C17) + phosphate | cytosol | - | unknown gene | -
anteisoheptadecanoyl-CDPdiacylglycerol-serine O-phosphatidyltransferase | CDP-1,2-dianteisoheptadecanoylglycerol (14-methyl-hexadecanoyl, anteiso-C17) + L-serine -> CMP + H+ + Phosphatidylserine (14-methyl-hexadecanoyl, anteiso-C17) | cytosol | - | unknown gene | -
anteisoheptadecanoyl-phosphatidylserine decarboxylase | H+ + Phosphatidylserine (14-methyl-hexadecanoyl, anteiso-C17) -> CO2 + Phosphatidylethanolamine (14-methyl-hexadecanoyl, anteiso-C17) | cytosol | - | unknown gene | -
isoheptadecanoyl-glycerol-3-phosphate O-acyltransferase | Glycerol 3-phosphate + fa11coa, Iso-C17:0 CoA Isoheptadecanoyl-CoA -> 1-isoheptadecanoyl-sn-glycerol 3-phosphate (15-methyl-hexadecanoyl, iso-C17) + CoA | cytosol | - | unknown gene | -
isoheptadecanoyl-1-acylglycerol-3-phosphate O-acyltransferase | 1-isoheptadecanoyl-sn-glycerol 3-phosphate (15-methyl-hexadecanoyl, iso-C17) + fa11coa, Iso-C17:0 CoA Isoheptadecanoyl-CoA -> CoA + 1,2-diisoheptadecanoyl-sn-glycerol 3-phosphate (15-methyl-hexadecanoyl, iso-C17) | cytosol | - | g.23654.CDS.1269 or g.23654.CDS.647 or g.23654.CDS.3363 or g.23654.CDS.1536 | -
isoheptadecanoyl-phosphatidate cytidylyltransferase | CTP + H+ + 1,2-diisoheptadecanoyl-sn-glycerol 3-phosphate (15-methyl-hexadecanoyl, iso-C17) -> CDP-1,2-diisoheptadecanoylglycerol (15-methyl-hexadecanoyl, iso-C17) + Diphosphate | cytosol | - | g.23654.CDS.2564 | -
isoheptadecanoyl-CDPdiacylglycerolsn-glycerol-3-phosphate 3-phosphatidyltransferase | CDP-1,2-diisoheptadecanoylglycerol (15-methyl-hexadecanoyl, iso-C17) + Glycerol 3-phosphate -> CMP + H+ + Phosphatidylglycerophosphate (15-methyl-hexadecanoyl, iso-C17) | cytosol | - | g.23654.CDS.2518 or g.23654.CDS.2301 | -
isoheptadecanoyl-Phosphatidylglycerophosphate phosphohydrolase | H2O + Phosphatidylglycerophosphate (15-methyl-hexadecanoyl, iso-C17) -> Phosphatidylglycerol (15-methyl-hexadecanoyl, iso-C17) + phosphate | cytosol | - | unknown gene | -
isoheptadecanoyl-CDPdiacylglycerol-serine O-phosphatidyltransferase | CDP-1,2-diisoheptadecanoylglycerol (15-methyl-hexadecanoyl, iso-C17) + L-serine -> CMP + H+ + Phosphatidylserine (15-methyl-hexadecanoyl, iso-C17) | cytosol | - | unknown gene | -
isoheptadecanoyl-phosphatidylserine decarboxylase | H+ + Phosphatidylserine (15-methyl-hexadecanoyl, iso-C17) -> CO2 + Phosphatidylethanolamine (15-methyl-hexadecanoyl, iso-C17) | cytosol | - | unknown gene | -
glycerol 3 phosphate dehydrogenase FAD irreversible | FAD + Glycerol 3-phosphate -> Dihydroxyacetone phosphate + FADH2 | cytosol | - | g.23654.CDS.67 | -
Phosphatidylglycerol synthase (n-C12:0) | CDP-1,2-didodecanoylglycerol + Glycerol 3-phosphate -> CMP + H+ + Phosphatidylglycerophosphate (didodecanoyl, n-C12:0) | cytosol | 2.7.8.5 | g.23654.CDS.2301 or g.23654.CDS.2518 | -
Phosphatidylglycerol synthase (n-C14:1) | CDP-1,2-ditetradec-7-enoylglycerol + Glycerol 3-phosphate -> CMP + H+ + Phosphatidylglycerophosphate (ditetradec-7-enoyl, n-C14:1) | cytosol | - | g.23654.CDS.2301 or g.23654.CDS.2518 | -
Phosphatidylglycerol synthase (n-C16:0) | CDP-1,2-dihexadecanoylglycerol + Glycerol 3-phosphate -> CMP + H+ + Phosphatidylglycerophosphate (dihexadecanoyl, n-C16:0) | cytosol | 2.7.8.5 | g.23654.CDS.2518 or g.23654.CDS.2301 | -
Phosphatidylglycerol synthase (n-C16:1) | CDP-1,2-dihexadec-9-enoylglycerol + Glycerol 3-phosphate -> CMP + H+ + Phosphatidylglycerophosphate (dihexadec-9-enoyl, n-C16:1) | cytosol | 2.7.8.5 | g.23654.CDS.2301 or g.23654.CDS.2518 | -
Phosphatidylglycerol synthase (n-C18:1) | CDP-1,2-dioctadec-11-enoylglycerol + Glycerol 3-phosphate -> CMP + H+ + Phosphatidylglycerophosphate (dioctadec-11-enoyl, n-C18:1) | cytosol | 2.7.8.5 | g.23654.CDS.2518 or g.23654.CDS.2301 | -
anteisopentadecanoyl-CDPdiacylglycerolsn-glycerol-3-phosphate 3-phosphatidyltransferase | CDP-1,2-dianteisopentadecanoylglycerol (12-methyl-tetradecanoyl, anteiso-C15) + Glycerol 3-phosphate -> CMP + H+ + Phosphatidylglycerophosphate (12-methyl-tetradecanoyl, anteiso-C15) | cytosol | - | g.23654.CDS.2518 or g.23654.CDS.2301 | -
isotetradecanoyl-CDPdiacylglycerolsn-glycerol-3-phosphate 3-phosphatidyltransferase | CDP-1,2-diisotetradecanoylglycerol (12-methyl-tridecanoyl, iso-C14) + Glycerol 3-phosphate -> CMP + H+ + Phosphatidylglycerophosphate (12-methyltridecanoyl, iso-C14) | cytosol | - | g.23654.CDS.2518 or g.23654.CDS.2301 | -
isopentadecanoyl-CDPdiacylglycerolsn-glycerol-3-phosphate 3-phosphatidyltransferase | CDP-1,2-diisopentadecanoylglycerol (13-methyl-tetradecanoyl, iso-C15) + Glycerol 3-phosphate -> CMP + H+ + Phosphatidylglycerophosphate (13-methyltetradecanoyl, iso-C15) | cytosol | - | g.23654.CDS.2301 or g.23654.CDS.2518 | -
isohexadecanoyl-CDPdiacylglycerolsn-glycerol-3-phosphate 3-phosphatidyltransferase | CDP-1,2-diisohexadecanoylglycerol (14-methyl-pentadecanoyl, iso-C16) + Glycerol 3-phosphate -> CMP + H+ + Phosphatidylglycerophosphate (14-methylpentadecanoyl, iso-C16) | cytosol | - | g.23654.CDS.2518 or g.23654.CDS.2301 | -
Phosphatidylserine syntase (n-C18:0) | CDP-1,2-dioctadecanoylglycerol + L-serine -> CMP + H+ + phosphatidylserine (dioctadecanoyl, n-C18:0) | cytosol | 2.7.8.8 | unknown gene | -
Phosphatidylserine decarboxylase (n-C18:0) | H+ + phosphatidylserine (dioctadecanoyl, n-C18:0) -> CO2 + phosphatidylethanolamine (dioctadecanoyl, n-C18:0) | cytosol | 4.1.1.65 | unknown gene | -
palmitoyl-1-acylglycerol-3-phosphate O-acyltransferase | 1-hexadecanoyl-sn-glycerol 3-phosphate + Palmitoyl-CoA (n-C16:0CoA) -> CoA + 1,2-dihexadecanoyl-sn-glycerol 3-phosphate | cytosol | - | g.23654.CDS.647 or g.23654.CDS.3363 or g.23654.CDS.1269 or g.23654.CDS.1536 | -
CDP-diacylglycerol synthetase (n-C16:0) | CTP + H+ + 1,2-dihexadecanoyl-sn-glycerol 3-phosphate -> CDP-1,2-dihexadecanoylglycerol + Diphosphate | cytosol | 2.7.7.41 | g.23654.CDS.2564 | -
isotetradecanoyl-1-acylglycerol-3-phosphate O-acyltransferase | 1-isotetradecanoyl-sn-glycerol 3-phosphate (12-methyl-tridecanoyl, iso-C14) + fa1coa,Iso-C14:0 CoA Isotetradecanoyl-CoA -> CoA + H+ + 1,2-diisotetradecanoyl-sn-glycerol 3-phosphate (12-methyl-tridecanoyl, iso-C14) | cytosol | - | g.23654.CDS.1269 or g.23654.CDS.647 or g.23654.CDS.3363 or g.23654.CDS.1536 | -
isotetradecanoyl-phosphatidate cytidylyltransferase | CTP + H+ + 1,2-diisotetradecanoyl-sn-glycerol 3-phosphate (12-methyl-tridecanoyl, iso-C14) -> CDP-1,2-diisotetradecanoylglycerol (12-methyl-tridecanoyl, iso-C14) + Diphosphate | cytosol | - | g.23654.CDS.2564 | -
isopentadecanoyl-1-acylglycerol-3-phosphate O-acyltransferase | 1-isopentadecanoyl-sn-glycerol 3-phosphate (13-methyl-tetradecanoyl, iso-C15) + fa3coa,Iso-C15:0 CoA Isopentadecanoyl-CoA -> CoA + H+ + 1,2-diisopentadecanoyl-sn-glycerol 3-phosphate (13-methyl-tetradecanoyl, iso-C15) | cytosol | - | g.23654.CDS.3363 or g.23654.CDS.647 or g.23654.CDS.1269 or g.23654.CDS.1536 | -
isopentadecanoyl-phosphatidate cytidylyltransferase | CTP + H+ + 1,2-diisopentadecanoyl-sn-glycerol 3-phosphate (13-methyl-tetradecanoyl, iso-C15) -> CDP-1,2-diisopentadecanoylglycerol (13-methyl-tetradecanoyl, iso-C15) + Diphosphate | cytosol | - | g.23654.CDS.2564 | -
isohexadecanoyl-1-acylglycerol-3-phosphate O-acyltransferase | 1-isohexadecanoyl-sn-glycerol 3-phosphate (14-methyl-pentadecanoyl, iso-C16) + fa6coa,Iso-C16:0 CoA Isohexadecanoyl-CoA -> CoA + H+ + 1,2-diisohexadecanoyl-sn-glycerol 3-phosphate (14-methyl-pentadecanoyl, iso-C16) | cytosol | - | g.23654.CDS.1536 or g.23654.CDS.647 or g.23654.CDS.3363 or g.23654.CDS.1269 | -
isohexadecanoyl-phosphatidate cytidylyltransferase | CTP + H+ + 1,2-diisohexadecanoyl-sn-glycerol 3-phosphate (14-methyl-pentadecanoyl, iso-C16) -> CDP-1,2-diisohexadecanoylglycerol (14-methyl-pentadecanoyl, iso-C16) + Diphosphate | cytosol | - | g.23654.CDS.2564 | -
anteisopentadecanoyl-1-acylglycerol-3-phosphate O-acyltransferase | 1-anteisopentadecanoyl-sn-glycerol 3-phosphate (12-methyl-tetradecanoyl, anteiso-C15) + fa4coa,Anteiso-C15:0 CoA Anteisopentadecanoyl-CoA -> CoA + H+ + 1,2-dianteisopentadecanoyl-sn-glycerol 3-phosphate (12-methyl-tetradecanoyl, anteiso-C15) | cytosol | - | g.23654.CDS.647 or g.23654.CDS.3363 or g.23654.CDS.1269 or g.23654.CDS.1536 | -
anteisopentadecanoyl-phosphatidate cytidylyltransferase | CTP + H+ + 1,2-dianteisopentadecanoyl-sn-glycerol 3-phosphate (12-methyl-tetradecanoyl, anteiso-C15) -> CDP-1,2-dianteisopentadecanoylglycerol (12-methyl-tetradecanoyl, anteiso-C15) + Diphosphate | cytosol | - | g.23654.CDS.2564 | -
CDP-diacylglycerol synthetase (n-C12:0) | CTP + H+ + 1,2-didodecanoyl-sn-glycerol 3-phosphate -> CDP-1,2-didodecanoylglycerol + Diphosphate | cytosol | 2.7.7.41 | g.23654.CDS.2564 | -
1-tetradecanoyl-sn-glycerol 3-phosphate O-acyltransferase (n-C14:0) | 1-tetradecanoyl-sn-glycerol 3-phosphate + Myristoyl-ACP (n-C14:0ACP) -> acyl carrier protein + 1,2-ditetradecanoyl-sn-glycerol 3-phosphate | cytosol | 2.3.1.51 | g.23654.CDS.1536 or g.23654.CDS.1269 or g.23654.CDS.3363 or g.23654.CDS.647 | -
1-tetradec-7-enoyl-sn-glycerol 3-phosphate O-acyltransferase (n-C14:1) | 1-tetradec-7-enoyl-sn-glycerol 3-phosphate + cis-tetradec-7-enoyl-[acyl-carrier protein] (n-C14:1) -> acyl carrier protein + 1,2-ditetradec-7-enoyl-sn-glycerol 3-phosphate | cytosol | 2.3.1.51 | g.23654.CDS.1536 or g.23654.CDS.1269 or g.23654.CDS.3363 or g.23654.CDS.647 | -
CDP-diacylglycerol synthetase (n-C14:1) | CTP + H+ + 1,2-ditetradec-7-enoyl-sn-glycerol 3-phosphate -> CDP-1,2-ditetradec-7-enoylglycerol + Diphosphate | cytosol | 2.7.7.41 | g.23654.CDS.2564 | -
1-hexadecanoyl-sn-glycerol 3-phosphate O-acyltransferase (n-C16:0) | 1-hexadecanoyl-sn-glycerol 3-phosphate + Palmitoyl-ACP (n-C16:0ACP) -> acyl carrier protein + 1,2-dihexadecanoyl-sn-glycerol 3-phosphate | cytosol | 2.3.1.51 | g.23654.CDS.3363 or g.23654.CDS.647 or g.23654.CDS.1269 or g.23654.CDS.1536 | -
1-hexadec-7-enoyl-sn-glycerol 3-phosphate O-acyltransferase (n-C16:1) | 1-hexadec-9-enoyl-sn-glycerol 3-phosphate + cis-hexadec-9-enoyl-[acyl-carrier protein] (n-C16:1) -> acyl carrier protein + 1,2-dihexadec-9-enoyl-sn-glycerol 3-phosphate | cytosol | 2.3.1.51 | g.23654.CDS.1269 or g.23654.CDS.647 or g.23654.CDS.3363 or g.23654.CDS.1536 | -
CDP-diacylglycerol synthetase (n-C16:1) | CTP + H+ + 1,2-dihexadec-9-enoyl-sn-glycerol 3-phosphate -> CDP-1,2-dihexadec-9-enoylglycerol + Diphosphate | cytosol | 2.7.7.41 | g.23654.CDS.2564 | -
1-octadec-7-enoyl-sn-glycerol 3-phosphate O-acyltransferase (n-C18:1) | 1-octadec-11-enoyl-sn-glycerol 3-phosphate + cis-octadec-11-enoyl-[acyl-carrier protein] (n-C18:1) -> acyl carrier protein + 1,2-dioctadec-11-enoyl-sn-glycerol 3-phosphate | cytosol | 2.3.1.51 | g.23654.CDS.647 or g.23654.CDS.3363 or g.23654.CDS.1269 or g.23654.CDS.1536 | -
CDP-diacylglycerol synthetase (n-C18:1) | CTP + H+ + 1,2-dioctadec-11-enoyl-sn-glycerol 3-phosphate -> CDP-1,2-dioctadec-11-enoylglycerol + Diphosphate | cytosol | 2.7.7.41 | g.23654.CDS.2564 | -
Glycerophosphodiester Phosphodiesterase (Glycerophosphocholine) | sn-Glycero-3-phosphocholine + H2O -> Choline + Glycerol 3-phosphate + H+ | cytosol | 3.1.4.2, 3.1.4.46 | g.23654.CDS.2115 or g.23654.CDS.3047 or g.23654.CDS.3159 or g.23654.CDS.3341 | -
Lysophospholipase L1 (2-acylglycerophosphotidate, n-C12:0) | 1-acyl-sn-glycerol 3-phosphate(2-) + H2O -> laurate + Glycerol 3-phosphate + H+ | cytosol | - | g.23654.CDS.1671 or g.23654.CDS.2243 | -
Lysophospholipase L1 (2-acylglycerophosphotidate, n-C14:0) | 1-tetradecanoyl-sn-glycerol 3-phosphate + H2O -> Glycerol 3-phosphate + H+ + tetradecanoate (n-C14:0) | cytosol | - | g.23654.CDS.1671 or g.23654.CDS.2243 | -
Lysophospholipase L1 (2-acylglycerophosphotidate, n-C14:1) | 1-tetradec-7-enoyl-sn-glycerol 3-phosphate + H2O -> Glycerol 3-phosphate + H+ + tetradecenoate (n-C14:1) | cytosol | - | g.23654.CDS.1671 or g.23654.CDS.2243 | -
Lysophospholipase L1 (2-acylglycerophosphotidate, n-C16:0) | 1-hexadecanoyl-sn-glycerol 3-phosphate + H2O -> Glycerol 3-phosphate + H+ + Hexadecanoate (n-C16:0) | cytosol | - | g.23654.CDS.2243 or g.23654.CDS.1671 | -
Lysophospholipase L1 (2-acylglycerophosphotidate, n-C16:1) | 1-hexadec-9-enoyl-sn-glycerol 3-phosphate + H2O -> Glycerol 3-phosphate + H+ + Hexadecenoate (n-C16:1) | cytosol | - | g.23654.CDS.1671 or g.23654.CDS.2243 | -
Lysophospholipase L1 (2-acylglycerophosphotidate, n-C18:1) | 1-octadec-11-enoyl-sn-glycerol 3-phosphate + H2O -> Glycerol 3-phosphate + H+ + octadecenoate (n-C18:1) | cytosol | - | g.23654.CDS.2243 or g.23654.CDS.1671 | -
Lysophospholipase L1 (2-acylglycerophosphoethanolamine, n-C12:0) | 1-Acyl-sn-glycero-3-phosphoethanolamine (n-C12:0) + H2O -> laurate + sn-Glycero-3-phosphoethanolamine + H+ | cytosol | - | g.23654.CDS.2243 or g.23654.CDS.1671 | -
Glycerophosphodiester phosphodiesterase (Glycerophosphoethanolamine) | sn-Glycero-3-phosphoethanolamine + H2O -> Ethanolamine + Glycerol 3-phosphate + H+ | cytosol | 3.1.4.2, 3.1.4.46 | g.23654.CDS.3159 or g.23654.CDS.3341 or g.23654.CDS.2115 or g.23654.CDS.3047 | -
Lysophospholipase L1 (2-acylglycerophosphoethanolamine, n-C14:0) | 1-Acyl-sn-glycero-3-phosphoethanolamine (n-C14:0) + H2O -> sn-Glycero-3-phosphoethanolamine + H+ + tetradecanoate (n-C14:0) | cytosol | - | g.23654.CDS.2243 or g.23654.CDS.1671 | -
Lysophospholipase L1 (2-acylglycerophosphoethanolamine, n-C14:1) | 1-Acyl-sn-glycero-3-phosphoethanolamine (n-C14:1) + H2O -> sn-Glycero-3-phosphoethanolamine + H+ + tetradecenoate (n-C14:1) | cytosol | - | g.23654.CDS.1671 or g.23654.CDS.2243 | -
Lysophospholipase L1 (2-acylglycerophosphoethanolamine, n-C16:0) | 1-Acyl-sn-glycero-3-phosphoethanolamine (n-C16:0) + H2O -> sn-Glycero-3-phosphoethanolamine + H+ + Hexadecanoate (n-C16:0) | cytosol | - | g.23654.CDS.1671 or g.23654.CDS.2243 | -
Lysophospholipase L1 (2-acylglycerophosphoethanolamine, n-C16:1) | 1-Acyl-sn-glycero-3-phosphoethanolamine (n-C16:1) + H2O -> sn-Glycero-3-phosphoethanolamine + H+ + Hexadecenoate (n-C16:1) | cytosol | - | g.23654.CDS.1671 or g.23654.CDS.2243 | -
Lysophospholipase L1 (2-acylglycerophosphoethanolamine, n-C18:0) | 1-Acyl-sn-glycero-3-phosphoethanolamine (n-C18:0) + H2O -> sn-Glycero-3-phosphoethanolamine + H+ + octadecanoate (n-C18:0) | cytosol | - | g.23654.CDS.1671 or g.23654.CDS.2243 | -
Lysophospholipase L1 (2-acylglycerophosphoethanolamine, n-C18:1) | 1-Acyl-sn-glycero-3-phosphoethanolamine (n-C18:1) + H2O -> sn-Glycero-3-phosphoethanolamine + H+ + octadecenoate (n-C18:1) | cytosol | - | g.23654.CDS.2243 or g.23654.CDS.1671 | -
Lysophospholipase L1 (2-acylglycerophosphoglycerol, n-C12:0) | 1-Acyl-sn-glycero-3-phosphoglycerol (n-C12:0) + H2O -> laurate + Glycerophosphoglycerol + H+ | cytosol | - | g.23654.CDS.2243 or g.23654.CDS.1671 | -
Glycerophosphodiester phosphodiesterase (Glycerophosphoglycerol) | Glycerophosphoglycerol + H2O -> Glycerol 3-phosphate + Glycerol + H+ | cytosol | 3.1.4.46 | g.23654.CDS.3047 or g.23654.CDS.2115 or g.23654.CDS.3341 or g.23654.CDS.3159 | -
Lysophospholipase L1 (2-acylglycerophosphoglycerol, n-C14:0) | 1-Acyl-sn-glycero-3-phosphoglycerol (n-C14:0) + H2O -> Glycerophosphoglycerol + H+ + tetradecanoate (n-C14:0) | cytosol | - | g.23654.CDS.1671 or g.23654.CDS.2243 | -
Lysophospholipase L1 (2-acylglycerophosphoglycerol, n-C14:1) | 1-Acyl-sn-glycero-3-phosphoglycerol (n-C14:1) + H2O -> Glycerophosphoglycerol + H+ + tetradecenoate (n-C14:1) | cytosol | - | g.23654.CDS.2243 or g.23654.CDS.1671 | -
Lysophospholipase L1 (2-acylglycerophosphoglycerol, n-C16:0) | 1-Acyl-sn-glycero-3-phosphoglycerol (n-C16:0) + H2O -> Glycerophosphoglycerol + H+ + Hexadecanoate (n-C16:0) | cytosol | - | g.23654.CDS.1671 or g.23654.CDS.2243 | -
Lysophospholipase L1 (2-acylglycerophosphoglycerol, n-C16:1) | 1-Acyl-sn-glycero-3-phosphoglycerol (n-C16:1) + H2O -> Glycerophosphoglycerol + H+ + Hexadecenoate (n-C16:1) | cytosol | - | g.23654.CDS.1671 or g.23654.CDS.2243 | -
Lysophospholipase L1 (2-acylglycerophosphoglycerol, n-C18:0) | 1-Acyl-sn-glycero-3-phosphoglycerol (n-C18:0) + H2O -> Glycerophosphoglycerol + H+ + octadecanoate (n-C18:0) | cytosol | - | g.23654.CDS.2243 or g.23654.CDS.1671 | -
Lysophospholipase L1 (2-acylglycerophosphoglycerol, n-C18:1) | 1-Acyl-sn-glycero-3-phosphoglycerol (n-C18:1) + H2O -> Glycerophosphoglycerol + H+ + octadecenoate (n-C18:1) | cytosol | - | g.23654.CDS.1671 or g.23654.CDS.2243 | -
Lysophospholipase L2 (2-acylglycerophosphotidate, n-C12:0) | 2-dodecanoyl-sn-glycerol 3-phosphate + H2O -> laurate + Glycerol 3-phosphate + 2 H+ | cytosol | 3.1.1.5 | g.23654.CDS.2243 or g.23654.CDS.1671 | -
Lysophospholipase L2 (2-acylglycerophosphotidate, n-C14:0) | 2-tetradecanoyl-sn-glycerol 3-phosphate + H2O -> Glycerol 3-phosphate + 2 H+ + tetradecanoate (n-C14:0) | cytosol | 3.1.1.5 | g.23654.CDS.1671 or g.23654.CDS.2243 | -
Lysophospholipase L2 (2-acylglycerophosphotidate, n-C14:1) | 2-tetradec-7-enoyl-sn-glycerol 3-phosphate + H2O -> Glycerol 3-phosphate + 2 H+ + tetradecenoate (n-C14:1) | cytosol | 3.1.1.5 | g.23654.CDS.2243 or g.23654.CDS.1671 | -
Lysophospholipase L2 (2-acylglycerophosphotidate, n-C16:0) | 2-hexadecanoyl-sn-glycerol 3-phosphate + H2O -> Glycerol 3-phosphate + 2 H+ + Hexadecanoate (n-C16:0) | cytosol | 3.1.1.5 | g.23654.CDS.2243 or g.23654.CDS.1671 | -
Lysophospholipase L2 (2-acylglycerophosphotidate, n-C16:1) | 2-hexadec-9-enoyl-sn-glycerol 3-phosphate + H2O -> Glycerol 3-phosphate + 2 H+ + Hexadecenoate (n-C16:1) | cytosol | - | g.23654.CDS.2243 or g.23654.CDS.1671 | -
Lysophospholipase L2 (2-acylglycerophosphotidate, n-C18:0) | 2-octadecanoyl-sn-glycerol 3-phosphate + H2O -> Glycerol 3-phosphate + 2 H+ + octadecanoate (n-C18:0) | cytosol | 3.1.1.5 | g.23654.CDS.1671 or g.23654.CDS.2243 | -
Lysophospholipase L2 (2-acylglycerophosphotidate, n-C18:1) | 2-octadec-11-enoyl-sn-glycerol 3-phosphate + H2O -> Glycerol 3-phosphate + 2 H+ + octadecenoate (n-C18:1) | cytosol | - | g.23654.CDS.1671 or g.23654.CDS.2243 | -
Lysophospholipase L2 (2-acylglycerophosphoethanolamine, n-C12:0) | 2-Acyl-sn-glycero-3-phosphoethanolamine (n-C12:0) + H2O -> laurate + sn-Glycero-3-phosphoethanolamine + H+ | cytosol | - | g.23654.CDS.2243 or g.23654.CDS.1671 | -
Lysophospholipase L2 (2-acylglycerophosphoethanolamine, n-C14:0) | 2-Acyl-sn-glycero-3-phosphoethanolamine (n-C14:0) + H2O -> sn-Glycero-3-phosphoethanolamine + H+ + tetradecanoate (n-C14:0) | cytosol | - | g.23654.CDS.1671 or g.23654.CDS.2243 | -
Lysophospholipase L2 (2-acylglycerophosphoethanolamine, n-C14:1) | 2-Acyl-sn-glycero-3-phosphoethanolamine (n-C14:1) + H2O -> sn-Glycero-3-phosphoethanolamine + H+ + tetradecenoate (n-C14:1) | cytosol | - | g.23654.CDS.2243 or g.23654.CDS.1671 | -
Lysophospholipase L2 (2-acylglycerophosphoethanolamine, n-C16:0) | 2-Acyl-sn-glycero-3-phosphoethanolamine (n-C16:0) + H2O -> sn-Glycero-3-phosphoethanolamine + H+ + Hexadecanoate (n-C16:0) | cytosol | 3.1.1.5 | g.23654.CDS.1671 or g.23654.CDS.2243 | -
Lysophospholipase L2 (2-acylglycerophosphoethanolamine, n-C16:1) | 2-Acyl-sn-glycero-3-phosphoethanolamine (n-C16:1) + H2O -> sn-Glycero-3-phosphoethanolamine + H+ + Hexadecenoate (n-C16:1) | cytosol | - | g.23654.CDS.2243 or g.23654.CDS.1671 | -
Lysophospholipase L2 (2-acylglycerophosphoethanolamine, n-C18:0) | 2-Acyl-sn-glycero-3-phosphoethanolamine (n-C18:0) + H2O -> sn-Glycero-3-phosphoethanolamine + H+ + octadecanoate (n-C18:0) | cytosol | 3.1.1.5 | g.23654.CDS.1671 or g.23654.CDS.2243 | -
Lysophospholipase L2 (2-acylglycerophosphoethanolamine, n-C18:1) | 2-Acyl-sn-glycero-3-phosphoethanolamine (n-C18:1) + H2O -> sn-Glycero-3-phosphoethanolamine + H+ + octadecenoate (n-C18:1) | cytosol | - | g.23654.CDS.2243 or g.23654.CDS.1671 | -
Lysophospholipase L2 (2-acylglycerophosphoglycerol, n-C12:0) | 2-Acyl-sn-glycero-3-phosphoglycerol (n-C12:0) + H2O -> laurate + Glycerophosphoglycerol + H+ | cytosol | - | g.23654.CDS.2243 or g.23654.CDS.1671 | -
Lysophospholipase L2 (2-acylglycerophosphoglycerol, n-C14:0) | 2-Acyl-sn-glycero-3-phosphoglycerol (n-C14:0) + H2O -> Glycerophosphoglycerol + H+ + tetradecanoate (n-C14:0) | cytosol | - | g.23654.CDS.2243 or g.23654.CDS.1671 | -
Lysophospholipase L2 (2-acylglycerophosphoglycerol, n-C14:1) | 2-Acyl-sn-glycero-3-phosphoglycerol (n-C14:1) + H2O -> Glycerophosphoglycerol + H+ + tetradecenoate (n-C14:1) | cytosol | - | g.23654.CDS.1671 or g.23654.CDS.2243 | -
Lysophospholipase L2 (2-acylglycerophosphoglycerol, n-C16:0) | 2-Acyl-sn-glycero-3-phosphoglycerol (n-C16:0) + H2O -> Glycerophosphoglycerol + H+ + Hexadecanoate (n-C16:0) | cytosol | - | g.23654.CDS.1671 or g.23654.CDS.2243 | -
Lysophospholipase L2 (2-acylglycerophosphoglycerol, n-C16:1) | 2-Acyl-sn-glycero-3-phosphoglycerol (n-C16:1) + H2O -> Glycerophosphoglycerol + H+ + Hexadecenoate (n-C16:1) | cytosol | - | g.23654.CDS.1671 or g.23654.CDS.2243 | -
Lysophospholipase L2 (2-acylglycerophosphoglycerol, n-C18:0) | 2-Acyl-sn-glycero-3-phosphoglycerol (n-C18:0) + H2O -> Glycerophosphoglycerol + H+ + octadecanoate (n-C18:0) | cytosol | - | g.23654.CDS.1671 or g.23654.CDS.2243 | -
Lysophospholipase L2 (2-acylglycerophosphoglycerol, n-C18:1) | 2-Acyl-sn-glycero-3-phosphoglycerol (n-C18:1) + H2O -> Glycerophosphoglycerol + H+ + octadecenoate (n-C18:1) | cytosol | - | g.23654.CDS.2243 or g.23654.CDS.1671 | -
Phosphoethanolamine Cytidyltransferase | CTP + O-phosphonatoethanaminium(1-) + H+ -> CDP-ethanolamine(1-) + Diphosphate | cytosol | 2.7.7.14 | g.23654.CDS.2773 | -

Subsystem: Glycerophospholipid metabolism